Terpenoid backbone biosynthesis in an organism or community that the file does not name
Subsystem of bin8.mdl (vicru93/Community-scale-metabolic-modelling-in-AD), a genome-scale metabolic model of an organism or community that the file does not name. It holds 12 reactions and 8 genes.
The model file names no subsystems; reactions are grouped by the subsystem or pathway that their identifiers have in BiGG, VMH, KEGG or MetaCyc, so a group may be only a fragment of its pathway.

reaction | equation | compartment | EC | gene rule | PMID
rxn03958_c0: 1-Deoxy-D-xylulose-5-phosphate isomeroreductase | NADP + 2-C-methyl-D-erythritol4-phosphate <=> NADPH + H+ + 1-deoxy-D-xylulose5-phosphate | cytosol | 1.1.1.267 | bin8.fa_assembly.RAST.CDS.2097_mRNA and bin8.fa_assembly.RAST.CDS.735_mRNA and bin8.fa_assembly.RAST.CDS.735 and bin8.fa_assembly.RAST.CDS.2097 | -
rxn03907_c0: CTP: 2-C-Methyl-D-erythritol 4-phosphate cytidylyltransferase | CTP + 2-C-methyl-D-erythritol4-phosphate => PPi + 4--cytidine5-diphospho-2-C-methyl-D-erythritol | cytosol | 2.7.7.60 | bin8.fa_assembly.RAST.CDS.138_mRNA and bin8.fa_assembly.RAST.CDS.138 | -
rxn03908_c0: ATP:4-(Cytidine 5'-diphospho)-2-C-methyl-D-erythritol 2-phosphotransferase | ATP + 4--cytidine5-diphospho-2-C-methyl-D-erythritol => ADP + H+ + 2-phospho-4--cytidine5-diphospho-2-C-methyl-D-erythritol | cytosol | 2.7.1.148 | - | -
rxn03910_c0: 2-Phospho-4-(cytidine 5'-diphospho)-2-C-methyl-D-erythritol CMP-lyase (cyclizing) | 2-phospho-4--cytidine5-diphospho-2-C-methyl-D-erythritol <=> CMP + 2-C-methyl-D-erythritol2-4-cyclodiphosphate | cytosol | 4.6.1.12 | bin8.fa_assembly.RAST.CDS.594 and bin8.fa_assembly.RAST.CDS.594_mRNA | -
rxn01501_c0: (R)-Mevalonate:NADP+ oxidoreductase (CoA acylating) | HMG-CoA + 2 NADPH + 2 H+ => Mevalonic acid + 2 NADP + CoA | cytosol | 1.1.1.34 | - | -
rxn01607_c0: ATP:(R)-mevalonate 5-phosphotransferase | ATP + Mevalonic acid => 5-phosphomevalonate + ADP + H+ | cytosol | 2.7.1.36 | - | -
rxn02322_c0: ATP:(R)-5-phosphomevalonate phosphotransferase | ATP + H+ + 5-phosphomevalonate => ADP + 5-diphosphomevalonate | cytosol | 2.7.4.2 | - | -
rxn00829_c0: ATP:(R)-5-diphosphomevalonate carboxy-lyase (adding ATP; isopentenyl-diphosphate-forming) | 5-diphosphomevalonate + ATP => ADP + Phosphate + CO2 + Isopentenyldiphosphate | cytosol | 4.1.1.33 | - | -
rxn01213_c0: Dimethylallyl-diphosphate:isopentenyl-diphosphate | Isopentenyldiphosphate + DMAPP => Geranyldiphosphate + PPi + H+ | cytosol | 2.5.1.1 | - | -
rxn01466_c0: Geranyl-diphosphate:isopentenyl-diphosphate geranyltrans-transferase | Isopentenyldiphosphate + Geranyldiphosphate => PPi + H+ + Farnesyldiphosphate | cytosol | 2.5.1.10 | - | -
rxn13477_c0: (2E,6E)-farnesyl-diphosphate:isopentenyl-diphosphate farnesyltranstransferase (adding 3 isopentenyl units) | 3 Isopentenyldiphosphate + Farnesyldiphosphate => 3 PPi + 3 H+ + all-trans-Hexaprenyl diphosphate | cytosol | 2.5.1.83 | - | -
rxn08352_c0: 1-hydroxy-2-methyl-2-(E)-butenyl 4-diphosphate reductase (dmpp) | NADH + H+ + 1-Hydroxy-2-methyl-2-butenyl 4-diphosphate => DMAPP + H2O + NAD | cytosol | 1.17.1.2 | - | -

Genes: bin8.fa_assembly.RAST.CDS.2097_mRNA, bin8.fa_assembly.RAST.CDS.735_mRNA, bin8.fa_assembly.RAST.CDS.735, bin8.fa_assembly.RAST.CDS.2097, bin8.fa_assembly.RAST.CDS.594, bin8.fa_assembly.RAST.CDS.594_mRNA, bin8.fa_assembly.RAST.CDS.138_mRNA, bin8.fa_assembly.RAST.CDS.138